One subsystem of YL27 (AGStecher/OMM12-Resource), a genome-scale metabolic model of an organism or community that the file does not name: 33 reactions and 1 gene.

- ATP + CoA + Butyrate => H+ + AMP + PPi + Butyryl-CoA in the cytosol. Butanoate:CoA ligase (AMP-forming) (EC 6.2.1.2, 6.2.1.3), encoded by QQR07952_1. KEGG R01176; MetaNetX MNXR106852.
- ATP + CoA + Palmitate => H+ + AMP + PPi + Palmitoyl-CoA in the cytosol. Palmitate:CoA ligase (AMP-forming) (EC 6.2.1.2, 6.2.1.3), encoded by QQR07952_1. KEGG R01280; MetaNetX MNXR99153.
- ATP + CoA + fa1 => AMP + PPi + fa1coa in the cytosol. FACOAL140(ISO) (EC 6.2.1.2, 6.2.1.3), encoded by QQR07952_1.
- ATP + CoA + fa4 => AMP + PPi + fa4coa in the cytosol. FACOAL150(anteiso) (EC 6.2.1.2, 6.2.1.3), encoded by QQR07952_1.
- ATP + CoA + fa3 => AMP + PPi + fa3coa in the cytosol. FACOAL150(ISO) (EC 6.2.1.2, 6.2.1.3), encoded by QQR07952_1.
- ATP + CoA + fa6 => AMP + PPi + fa6coa in the cytosol. FACOAL160(ISO) (EC 6.2.1.2, 6.2.1.3), encoded by QQR07952_1.
- ATP + CoA + fa12 => AMP + PPi + fa12coa in the cytosol. FACOAL170(anteiso) (EC 6.2.1.2, 6.2.1.3), encoded by QQR07952_1.
- ATP + CoA + fa11 => AMP + PPi + fa11coa in the cytosol. FACOAL170(ISO) (EC 6.2.1.2, 6.2.1.3), encoded by QQR07952_1.
- ATP + CoA + Myristic acid => H+ + AMP + PPi + Myristoyl-CoA in the cytosol. acyl-coenzyme A ligase (EC 6.2.1.2, 6.2.1.3), encoded by QQR07952_1.
- ATP [cytosol] + CoA [cytosol] + H+ [extracellular space] + Decanoate [extracellular space] => 2 H+ [cytosol] + AMP [cytosol] + PPi [cytosol] + Decanoyl-CoA [cytosol]. fatty-acid-CoA ligase (decanoate transport via vectoral Co-A coupling) (EC 6.2.1.2, 6.2.1.3), encoded by QQR07952_1.
- ATP [cytosol] + CoA [cytosol] + H+ [extracellular space] + ddca [extracellular space] => 2 H+ [cytosol] + AMP [cytosol] + PPi [cytosol] + Lauroyl-CoA [cytosol]. fatty-acid-CoA ligase (dodecanoate transport via vectoral Co-A coupling) (EC 6.2.1.2, 6.2.1.3), encoded by QQR07952_1.
- ATP [cytosol] + CoA [cytosol] + H+ [extracellular space] + Myristic acid [extracellular space] => 2 H+ [cytosol] + AMP [cytosol] + PPi [cytosol] + Myristoyl-CoA [cytosol]. fatty-acid-CoA ligase (tetradecanoate transport via vectoral Co-A coupling) (EC 6.2.1.2, 6.2.1.3), encoded by QQR07952_1.
- ATP [cytosol] + CoA [cytosol] + H+ [extracellular space] + tetradecenoate [extracellular space] => H+ [cytosol] + AMP [cytosol] + PPi [cytosol] + Tetradecenoyl-CoA [cytosol]. fatty-acid-CoA ligase (tetradecenoate transport via vectoral Co-A coupling) (EC 6.2.1.2, 6.2.1.3), encoded by QQR07952_1.
- ATP [cytosol] + CoA [cytosol] + H+ [extracellular space] + Palmitate [extracellular space] => 2 H+ [cytosol] + AMP [cytosol] + PPi [cytosol] + Palmitoyl-CoA [cytosol]. fatty-acid-CoA ligase (hexadecanoate transport via vectoral Co-A coupling) (EC 6.2.1.2, 6.2.1.3), encoded by QQR07952_1.
- ATP [cytosol] + CoA [cytosol] + H+ [extracellular space] + hexadecenoate [extracellular space] => H+ [cytosol] + AMP [cytosol] + PPi [cytosol] + Hexadecenoyl-CoA [cytosol]. fatty-acid-CoA ligase (hexadecenoate transport via vectoral Co-A coupling) (EC 6.2.1.2, 6.2.1.3), encoded by QQR07952_1.
- ATP [cytosol] + CoA [cytosol] + H+ [extracellular space] + ocdca [extracellular space] => 2 H+ [cytosol] + AMP [cytosol] + PPi [cytosol] + strcoa [cytosol]. fatty-acid-CoA ligase (octadecanoate transport via vectoral Co-A coupling) (EC 6.2.1.2, 6.2.1.3), encoded by QQR07952_1.
- ATP [cytosol] + CoA [cytosol] + H+ [extracellular space] + octadecenoate [extracellular space] => H+ [cytosol] + AMP [cytosol] + PPi [cytosol] + Octadecenoyl-CoA [cytosol]. fatty-acid-CoA ligase (octadecenoate transport via vectoral Co-A coupling) (EC 6.2.1.2, 6.2.1.3), encoded by QQR07952_1.
- ATP [cytosol] + CoA [cytosol] + H+ [extracellular space] + Hexanoate [extracellular space] => 2 H+ [cytosol] + AMP [cytosol] + PPi [cytosol] + Hexanoyl-CoA [cytosol]. fatty-acid-CoA ligase (hexanoate transport via vectoral Co-A coupling) (EC 6.2.1.2, 6.2.1.3), encoded by QQR07952_1.
- ATP [cytosol] + CoA [cytosol] + H+ [extracellular space] + octanoate [extracellular space] => 2 H+ [cytosol] + AMP [cytosol] + PPi [cytosol] + Octanoyl-CoA [cytosol]. fatty-acid-CoA ligase (octanoate transport via vectoral Co-A coupling) (EC 6.2.1.2, 6.2.1.3), encoded by QQR07952_1.
- ATP + CoA + octanoate => H+ + AMP + PPi + Octanoyl-CoA in the cytosol. octanoyl-CoA ligase (EC 6.2.1.2, 6.2.1.3), encoded by QQR07952_1. MetaNetX MNXR99205.
- ATP + CoA + octadecynoate => AMP + PPi + Octadecynoyl-CoA in the cytosol. fatty-acid--CoA ligase (octadecynoate) (EC 6.2.1.2, 6.2.1.3), encoded by QQR07952_1.
- ATP + CoA + ocdca => H+ + AMP + PPi + strcoa in the cytosol. acyl-coenzyme A ligase (EC 6.2.1.2, 6.2.1.3), encoded by QQR07952_1. MetaNetX MNXR99164.
- ATP + CoA + ddca => H+ + AMP + PPi + Lauroyl-CoA in the cytosol. acyl-coenzyme A ligase (EC 6.2.1.2, 6.2.1.3), encoded by QQR07952_1. MetaNetX MNXR120051.
- ATP + CoA + Decanoate => H+ + AMP + PPi + Decanoyl-CoA in the cytosol. fatty-acid--CoA ligase (decanoate), peroxisomal (EC 6.2.1.2, 6.2.1.3), encoded by QQR07952_1. MetaNetX MNXR118203.
- ATP + CoA + Fatty acid (Iso-C16:1) <=> H+ + AMP + PPi + Iso-C16:1 CoA in the cytosol. fatty-acid--CoA ligase (Iso-C16:1) (EC 6.2.1.2, 6.2.1.3), encoded by QQR07952_1.
- ATP + CoA + Fatty acid (Anteiso-C17:1) <=> H+ + AMP + PPi + Anteiso-C17:1 CoA in the cytosol. fatty-acid--CoA ligase (anteiso-C17:1) (EC 6.2.1.2, 6.2.1.3), encoded by QQR07952_1.
- ATP + CoA + Fatty acid (Iso-C17:1) <=> H+ + AMP + PPi + Iso-C17:1 CoA in the cytosol. fatty-acid--CoA ligase (Iso-C17:1) (EC 6.2.1.2, 6.2.1.3), encoded by QQR07952_1.
- ATP + CoA + fa1 => AMP + PPi + Iso-C14:0 CoA in the cytosol. fatty-acid--CoA ligase (Iso-C14:0) (EC 6.2.1.2, 6.2.1.3), encoded by QQR07952_1.
- ATP + CoA + fa4 => AMP + PPi + Anteiso-C15:0 CoA in the cytosol. fatty-acid--CoA ligase (anteiso-C15:0) (EC 6.2.1.2, 6.2.1.3), encoded by QQR07952_1.
- ATP + CoA + fa3 => AMP + PPi + Iso-C15:0 CoA in the cytosol. fatty-acid--CoA ligase (Iso-C15:0) (EC 6.2.1.2, 6.2.1.3), encoded by QQR07952_1.
- ATP + CoA + fa6 => AMP + PPi + Iso-C16:0 CoA in the cytosol. fatty-acid--CoA ligase (Iso-C16:0) (EC 6.2.1.2, 6.2.1.3), encoded by QQR07952_1.
- ATP + CoA + fa11 => AMP + PPi + Iso-C17:0 CoA in the cytosol. fatty-acid--CoA ligase (Iso-C17:0) (EC 6.2.1.2, 6.2.1.3), encoded by QQR07952_1.
- ATP + CoA + Oleate => H+ + AMP + PPi + cis-octadec-9-enoyl-coa in the cytosol. acyl coa transferase (c18:1(c9)) (EC 6.2.1.2, 6.2.1.3), encoded by QQR07952_1. MetaNetX MNXR122919.

Subsystem: fatty acid alpha-oxidation II